Glycerolipid metabolism - Escherichia coli B C3029
KEGG pathway ecob00561
Organism: Escherichia coli B C3029 (Prokaryotes > Bacteria > Enterobacteria > Escherichia)
The steps and any description are KEGG's general ones. This genome's genes are matched to them by orthology.
Class: Metabolism > Lipid metabolism

## Reactions
sn-Glycerol 3-phosphate => 1-Acyl-sn-glycerol 3-phosphate. sn-Glycerol 3-phosphate + Acyl-CoA <=> 1-Acyl-sn-glycerol 3-phosphate + CoA (R00851, EC 2.3.1.15). Catalysed by glycerol-3-phosphate O-acyltransferase: C3029_01860.
1-Acyl-sn-glycerol 3-phosphate => Phosphatidate. Phosphatidate + CoA <=> 1-Acyl-sn-glycerol 3-phosphate + Acyl-CoA (R02241, EC 2.3.1.51). Catalysed by 1-acyl-sn-glycerol-3-phosphate acyltransferase: C3029_19085.
Glycerol => sn-Glycerol 3-phosphate. ATP + Glycerol <=> ADP + sn-Glycerol 3-phosphate (R00847, EC 2.7.1.30). Catalysed by glycerol kinase: glpK (C3029_01250).
Acyl phosphate + sn-Glycerol 3-phosphate => 1-Acyl-sn-glycerol 3-phosphate. Acyl phosphate + sn-Glycerol 3-phosphate <=> 1-Acyl-sn-glycerol 3-phosphate + Orthophosphate (R12241, EC 2.3.1.275). Catalysed by acyl phosphate:glycerol-3-phosphate acyltransferase: C3029_19300.
1,2-Diacyl-sn-glycerol => Phosphatidate. ATP + 1,2-Diacyl-sn-glycerol <=> ADP + Phosphatidate (R02240, EC 2.7.1.107). Catalysed by diacylglycerol kinase (ATP): C3029_01865.
Digalactosyl-diacylglycerol => 1,2-Diacyl-3-beta-D-galactosyl-sn-glycerol. Digalactosyl-diacylglycerol + H2O <=> 1,2-Diacyl-3-beta-D-galactosyl-sn-glycerol + D-Galactose (R04470, EC 3.2.1.22). Catalysed by alpha-galactosidase: C3029_02270.
Glycerol <=> Glycerone. Glycerol + NAD+ <=> Glycerone + NADH + H+ (R01034, EC 1.1.1.6). Catalysed by glycerol dehydrogenase: gldA (C3029_01360).
Glycerone => Glycerone phosphate. Phosphoenolpyruvate + Glycerone <=> Pyruvate + Glycerone phosphate (R01012, EC 2.7.1.121). Catalysed by phosphoenolpyruvate---glycerone phosphotransferase subunit DhaK: C3029_10385; phosphoenolpyruvate---glycerone phosphotransferase subunit DhaL: C3029_10380; phosphoenolpyruvate---glycerone phosphotransferase subunit DhaM: C3029_10375.
D-Glycerate => 2-Phospho-D-glycerate. D-Glycerate + ATP <=> 2-Phospho-D-glycerate + ADP (R08572, EC 2.7.1.165). Catalysed by glycerate 2-kinase: C3029_06170, C3029_19615.
Glycerol <=> D-Glyceraldehyde. Glycerol + NADP+ <=> D-Glyceraldehyde + NADPH + H+ (R01041, EC 1.1.1.2). Catalysed by alcohol dehydrogenase (NADP+): C3029_05225.
Acyl-[acyl-carrier protein] => Acyl phosphate. Acyl-[acyl-carrier protein] + Orthophosphate <=> Acyl phosphate + Acyl-carrier protein (R12240, EC 2.3.1.274). Catalysed by phosphate acyltransferase: C3029_09905.

## Compounds on the reference map, across all species
UDP-glucose; Acyl-CoA; sn-Glycerol 3-phosphate; D-Glucose 1-phosphate; Glycerone phosphate; Glycerol; Fatty acid; Acyl-[acyl-carrier protein]; Glycerone; 3-Phospho-D-glycerate; D-Glycerate; Phosphatidate; Triacylglycerol; D-Glyceraldehyde; 2-Phospho-D-glycerate; 1,2-Diacyl-sn-glycerol; 1-Acyl-sn-glycerol 3-phosphate; 3-Hydroxypropanal; 1-Acylglycerol; Acyl phosphate; Propane-1,3-diol; 1,2-Diacyl-3-beta-D-galactosyl-sn-glycerol; 3-D-Glucosyl-1,2-diacylglycerol; 2-Acyl-3-O-(beta-D-galactosyl)-sn-glycerol; 1,2-Diacyl-3-[3-(alpha-D-N-acetylneuraminyl)-beta-D-galactosyl]-sn-glycerol; 3-beta-D-Galactosyl-sn-glycerol; Digalactosyl-diacylglycerol; Acyl1-monogalactosyl-diacylglycerol; Diglucosyldiacylglycerol; Glycerophosphoglycoglycerolipid; Lipoteichoic acid; 1,2-Diacyl-3-alpha-D-glucosyl-sn-glycerol; alpha-Kojibiosyldiacylglycerol; UDP-6-sulfoquinovose; Sulfoquinovosyldiacylglycerol; Glycerophosphoglycoglycerolipid; Lipoteichoic acid; 1,2-Diacyl-3-O-[beta-D-galactosyl-(1->6)-beta-D-galactosyl]-sn-glycerol

## Related pathways
Glycolysis / Gluconeogenesis; Fatty acid degradation; Glycerophospholipid metabolism
